cobraModels (diCenzo-GC/S_meliloti_pSymA_swapping): Fatty Acid Degradation
Organism: an organism or community that the file does not name
5 reactions and 14 genes.
The model file names no subsystems; reactions are grouped by the subsystem or pathway that their identifiers have in BiGG, VMH, KEGG or MetaCyc, so a group may be only a fragment of its pathway.

- 2 Acetyl-CoA <=> CoA + Acetoacetyl-CoA in the cytosol. Acetyl-CoA:acetyl-CoA C-acetyltransferase (EC 2.3.1.9), encoded by ((smc00262 or smc02228 or smc00966) or (Annotated_BL225C.CDS.13441 or smc02228 or smc00966 or Annotated_BL225C.CDS.11809 or smc03879)) or (((smc00262 or smc02228 or smc00966) or (smc02228 or smc00966 or smc03879))).
- NAD + (S)-3-Hydroxybutyryl-CoA <=> NADH + H+ + Acetoacetyl-CoA in the cytosol. (S)-3-Hydroxybutanoyl-CoA:NAD+ oxidoreductase (EC 1.1.1.211, 1.1.1.35), encoded by ((smc01638 or smc02227) and smc02227) or (((smc01638 or smc02227) and smc02227)).
- (S)-3-Hydroxybutyryl-CoA <=> H2O + Crotonyl-CoA in the cytosol. (S)-3-Hydroxybutanoyl-CoA hydro-lyase (EC 4.2.1.-, 4.2.1.17, 4.2.1.55), encoded by (Annotated_BL225C.CDS.13395 or smc01806 or smc01669 or smc00976) or ((smc01806 or smc01669 or smc00976) or (Annotated_BL225C.CDS.10955)).
- FADH2 + Crotonyl-CoA => FAD + Butyryl-CoA in the cytosol. Butanoyl-CoA:oxygen 2-oxidoreductase (EC 1.3.3.6, 1.3.8.1, 1.3.99.-), encoded by Annotated_BL225C.CDS.12688.
- (S)-3-Hydroxybutyryl-CoA <=> (R)-3-Hydroxybutanoyl-CoA in the cytosol. (S)-3-Hydroxybutanoyl-CoA 3-epimerase (EC 5.1.2.3), encoded by smc02227 or (smc02227).